Glycerophospholipid metabolism in Listeria monocytogenes J0161 (part 1 of 2)
Subsystem of Listeria_monocytogenes_J0161_FSL_R2_499 (opencobra/cobratoolbox), a genome-scale metabolic model of Listeria monocytogenes J0161. It holds 164 reactions and 19 genes.

1. 14-methyl-hexa-decanoyl-ACP[acyl-carrier-protein] transferase (AIHPDCOATA)
   Coenzyme A + 14-methyl-hexa-decanoyl-ACP ⇌ acyl carrier protein + fa12coa,Anteiso-C17:0 CoA Anteisoheptadecanoyl-CoA  (cytosol)
   Genes: 393130.11.peg.1855

2. 2-methylbutanoyl-CoA[acyl-carrier-protein] transferase (2MBCOATA)
   2-methylbutanoyl-CoA(4-) + acyl carrier protein ⇌ Coenzyme A + 2-methylbutanoyl-ACP,2-methylbutyryl-ACP  (cytosol)
   Genes: 393130.11.peg.1855

3. 12-methyl-tetra-decanoyl-ACP[acyl-carrier-protein] transferase (AIPDCOATA)
   Coenzyme A + 12-methyl-tetra-decanoyl-ACP ⇌ acyl carrier protein + fa4coa,Anteiso-C15:0 CoA Anteisopentadecanoyl-CoA  (cytosol)
   Genes: 393130.11.peg.1855

4. 2-methylpropionyl-CoA[acyl-carrier-protein] transferase (IBCOATA)
   acyl carrier protein + isobutyryl-CoA(4-) ⇌ Coenzyme A + 2-methylpropionyl-ACP,isobutyryl-ACP  (cytosol)
   Genes: 393130.11.peg.1855

5. 14-methyl-pentadecanoyl-ACP[acyl-carrier-protein] transferase (IHDCOATA)
   Coenzyme A + 14-methyl-pentadecanoyl-ACP ⇌ acyl carrier protein + fa6coa,Iso-C16:0 CoA Isohexadecanoyl-CoA  (cytosol)
   Genes: 393130.11.peg.1855

6. 15-methyl-hexa-decanoyl-ACP[acyl-carrier-protein] transferase (IHPDCOATA)
   Coenzyme A + 15-methyl-hexa-decanoyl-ACP ⇌ acyl carrier protein + fa11coa, Iso-C17:0 CoA Isoheptadecanoyl-CoA  (cytosol)
   Genes: 393130.11.peg.1855

7. 13-methyl-tetra-decanoyl-ACP[acyl-carrier-protein] transferase (IPDCOATA)
   Coenzyme A + 13-methyl-tetra-decanoyl-ACP ⇌ acyl carrier protein + fa3coa,Iso-C15:0 CoA Isopentadecanoyl-CoA  (cytosol)
   Genes: 393130.11.peg.1855

8. 12-methyl-tridecanoyl-ACP[acyl-carrier-protein] transferase (ITDCOATA)
   Coenzyme A + 12-methyl-tridecanoyl-ACP ⇌ acyl carrier protein + fa1coa,Iso-C14:0 CoA Isotetradecanoyl-CoA  (cytosol)
   Genes: 393130.11.peg.1855

9. 3-methylbutanoyl-CoA[acyl-carrier-protein] transferase (IVCOATA)
   acyl carrier protein + Isovaleryl-CoA ⇌ Coenzyme A + 3-methylbutanoyl-ACP,isovaleryl-ACP  (cytosol)
   Genes: 393130.11.peg.1855

10. hexadecanoyl-ACP[acyl-carrier-protein] transferase (PMTCOATA)
   Coenzyme A + Palmitoyl-ACP (n-C16:0ACP) ⇌ acyl carrier protein + Palmitoyl-CoA (n-C16:0CoA)  (cytosol)
   Genes: 393130.11.peg.1855

11. stearyl-ACP[acyl-carrier-protein] transferase (STCOATA)
   Coenzyme A + Octadecanoyl-ACP (n-C18:0ACP) ⇌ acyl carrier protein + Stearoyl-CoA (n-C18:0CoA)  (cytosol)
   Genes: 393130.11.peg.1855

12. tetradecanoyl-ACP[acyl-carrier-protein] transferase (TDCOATA)
   Coenzyme A + Myristoyl-ACP (n-C14:0ACP) ⇌ acyl carrier protein + Tetradecanoyl-CoA (n-C14:0CoA)  (cytosol)
   Genes: 393130.11.peg.1855

13. myristoyl-1-acylglycerol-3-phosphate O-acyltransferase (ACOAAGPAT140)
   Tetradecanoyl-CoA (n-C14:0CoA) + 1-tetradecanoyl-sn-glycerol 3-phosphate → Coenzyme A + 1,2-ditetradecanoyl-sn-glycerol 3-phosphate  (cytosol)
   Genes: 393130.11.peg.1694

14. CDP-diacylglycerol synthetase (n-C14:0) (DASYN140), EC 2.7.7.41
   proton + 1,2-ditetradecanoyl-sn-glycerol 3-phosphate + CTP → Diphosphate + CDP-1,2-ditetradecanoylglycerol  (cytosol)
   Genes: 393130.11.peg.1361

15. Phosphatidylglycerol synthase (n-C14:0) (PGSA140)
   CDP-1,2-ditetradecanoylglycerol + Glycerol 3-phosphate → proton + CMP + Phosphatidylglycerophosphate (ditetradecanoyl, n-C14:0)  (cytosol)
   Genes: 393130.11.peg.1440

16. Phosphatidylserine syntase (n-C14:0) (PSSA140)
   CDP-1,2-ditetradecanoylglycerol + L-serine → proton + CMP + phosphatidylserine (ditetradecanoyl, n-C14:0)  (cytosol)

17. Phosphatidylserine decarboxylase (n-C14:0) (PSD140)
   proton + phosphatidylserine (ditetradecanoyl, n-C14:0) → carbon dioxide + phosphatidylethanolamine (ditetradecanoyl, n-C14:0)  (cytosol)

18. stearoyl-1-acylglycerol-3-phosphate O-acyltransferase (ACOAAGPAT180)
   Stearoyl-CoA (n-C18:0CoA) + 1-octadecanoyl-sn-glycerol 3-phosphate → Coenzyme A + 1,2-dioctadecanoyl-sn-glycerol 3-phosphate  (cytosol)
   Genes: 393130.11.peg.1694

19. CDP-diacylglycerol synthetase (n-C18:0) (DASYN180), EC 2.7.7.41
   proton + 1,2-dioctadecanoyl-sn-glycerol 3-phosphate + CTP → Diphosphate + CDP-1,2-dioctadecanoylglycerol  (cytosol)
   Genes: 393130.11.peg.1361

20. Phosphatidylglycerol synthase (n-C18:0) (PGSA180), EC 2.7.8.5
   CDP-1,2-dioctadecanoylglycerol + Glycerol 3-phosphate → proton + CMP + Phosphatidylglycerophosphate (dioctadecanoyl, n-C18:0)  (cytosol)
   Genes: 393130.11.peg.1440

21. phosphatidylglycerol phosphate phosphatase (n-C18:0) (PGPP180), EC 3.1.3.27
   Water + Phosphatidylglycerophosphate (dioctadecanoyl, n-C18:0) → hydrogenphosphate + Phosphatidylglycerol (dioctadecanoyl, n-C18:0)  (cytosol)

22. stearoyl-cardiolipin synthase (CLPNS180)
   2 Phosphatidylglycerol (dioctadecanoyl, n-C18:0) ⇌ Glycerol + cardiolipin (tetraoctadecanoyl, n-C18:0)  (cytosol)
   Genes: 393130.11.peg.8 or 393130.11.peg.2566

23. myristoyl-cardiolipin synthase (CLPNS140)
   2 Phosphatidylglycerol (ditetradecanoyl, n-C14:0) ⇌ Glycerol + cardiolipin (tetratetradecanoyl, n-C14:0)  (cytosol)
   Genes: 393130.11.peg.8 or 393130.11.peg.2566

24. palmitoyl-cardiolipin synthase (CLPNS160)
   2 Phosphatidylglycerol (dihexadecanoyl, n-C16:0) ⇌ Glycerol + cardiolipin (tetrahexadecanoyl, n-C16:0)  (cytosol)
   Genes: 393130.11.peg.8 or 393130.11.peg.2566

25. anteisopentadecanoyl-cardiolipin synthase (CLPNSAI15)
   2 Phosphatidylglycerol (12-methyl-tetradecanoyl, anteiso-C15) ⇌ Glycerol + cardiolipin (12-methyl-tetradecanoyl, anteiso-C15)  (cytosol)
   Genes: 393130.11.peg.8 or 393130.11.peg.2566

26. anteisoheptadecanoyl-cardiolipin synthase (CLPNSAI17)
   2 Phosphatidylglycerol (14-methyl-hexadecanoyl, anteiso-C17) ⇌ Glycerol + cardiolipin (14-methyl-hexadecanoyl, anteiso-C17)  (cytosol)
   Genes: 393130.11.peg.8 or 393130.11.peg.2566

27. isotetradecanoyl-cardiolipin synthase (CLPNSI14)
   2 Phosphatidylglycerol (12-methyltridecanoyl, iso-C14) ⇌ Glycerol + cardiolipin (12-methyl-tridecanoyl, iso-C14)  (cytosol)
   Genes: 393130.11.peg.8 or 393130.11.peg.2566

28. isopentadecanoyl-cardiolipin synthase (CLPNSI15)
   2 Phosphatidylglycerol (13-methyltetradecanoyl, iso-C15) ⇌ Glycerol + cardiolipin (13-methyl-tetradecanoyl, iso-C15)  (cytosol)
   Genes: 393130.11.peg.8 or 393130.11.peg.2566

29. isohexadecanoyl-cardiolipin synthase (CLPNSI16)
   2 Phosphatidylglycerol (14-methylpentadecanoyl, iso-C16) ⇌ Glycerol + cardiolipin (14-methyl-pentadecanoyl, iso-C16)  (cytosol)
   Genes: 393130.11.peg.8 or 393130.11.peg.2566

30. isoheptadecanoyl-cardiolipin synthase (CLPNSI17)
   2 Phosphatidylglycerol (15-methyl-hexadecanoyl, iso-C17) ⇌ Glycerol + cardiolipin (15-methyl-hexadecanoyl, iso-C17)  (cytosol)
   Genes: 393130.11.peg.8 or 393130.11.peg.2566

31. Glycerol dehydrogenase (GLYCDx), EC 1.1.1.6
   Nicotinamide adenine dinucleotide + Glycerol → proton + Nicotinamide adenine dinucleotide - reduced + glycerone  (cytosol)
   Genes: 393130.11.peg.1782

32. glycerol kinase (GLYK), EC 2.7.1.30
   ATP + Glycerol → proton + ADP + Glycerol 3-phosphate  (cytosol)
   Genes: 393130.11.peg.1585

33. glycerol-3-phosphate acyltransferase (C12:0) (G3PAT120), EC 2.3.1.15
   Dodecanoyl-ACP (n-C12:0ACP) + Glycerol 3-phosphate → acyl carrier protein + 1-acyl-sn-glycerol 3-phosphate(2-)  (cytosol)
   Genes: 393130.11.peg.1328 and (393130.11.peg.1856 or 393130.11.peg.1857)

34. 1-tetradecanoyl-sn-glycerol 3-phosphate O-acyltransferase (n-C12:0) (AGPAT120), EC 2.3.1.51
   Dodecanoyl-ACP (n-C12:0ACP) + 1-acyl-sn-glycerol 3-phosphate(2-) → acyl carrier protein + 1,2-didodecanoyl-sn-glycerol 3-phosphate  (cytosol)
   Genes: 393130.11.peg.1694

35. CDP-diacylglycerol synthetase (n-C12:0) (DASYN120), EC 2.7.7.41
   proton + CTP + 1,2-didodecanoyl-sn-glycerol 3-phosphate → Diphosphate + CDP-1,2-didodecanoylglycerol  (cytosol)
   Genes: 393130.11.peg.1361

36. Phosphatidylglycerol synthase (n-C12:0) (PGSA120), EC 2.7.8.5
   CDP-1,2-didodecanoylglycerol + Glycerol 3-phosphate → proton + CMP + Phosphatidylglycerophosphate (didodecanoyl, n-C12:0)  (cytosol)
   Genes: 393130.11.peg.1440

37. Phosphatidylserine syntase (n-C12:0) (PSSA120), EC 2.7.8.8
   CDP-1,2-didodecanoylglycerol + L-serine → proton + CMP + phosphatidylserine (didodecanoyl, n-C12:0)  (cytosol)

38. Phosphatidylserine decarboxylase (n-C12:0) (PSD120), EC 4.1.1.65
   proton + phosphatidylserine (didodecanoyl, n-C12:0) → carbon dioxide + phosphatidylethanolamine (didodecanoyl, n-C12:0)  (cytosol)

39. Lysophospholipase L1 (2-acylglycerophosphotidate, n-C12:0) (LPLIPAL1A120)
   Water + 1-acyl-sn-glycerol 3-phosphate(2-) → proton + laurate + Glycerol 3-phosphate  (cytosol)
   Genes: 393130.11.peg.1303

40. glycerol-3-phosphate acyltransferase (C14:0) (G3PAT140), EC 2.3.1.15
   Myristoyl-ACP (n-C14:0ACP) + Glycerol 3-phosphate → acyl carrier protein + 1-tetradecanoyl-sn-glycerol 3-phosphate  (cytosol)
   Genes: 393130.11.peg.1328 and (393130.11.peg.1856 or 393130.11.peg.1857)

41. 1-tetradecanoyl-sn-glycerol 3-phosphate O-acyltransferase (n-C14:0) (AGPAT140), EC 2.3.1.51
   Myristoyl-ACP (n-C14:0ACP) + 1-tetradecanoyl-sn-glycerol 3-phosphate → acyl carrier protein + 1,2-ditetradecanoyl-sn-glycerol 3-phosphate  (cytosol)
   Genes: 393130.11.peg.1694

42. Lysophospholipase L1 (2-acylglycerophosphotidate, n-C14:0) (LPLIPAL1A140)
   Water + 1-tetradecanoyl-sn-glycerol 3-phosphate → proton + tetradecanoate (n-C14:0) + Glycerol 3-phosphate  (cytosol)
   Genes: 393130.11.peg.1303

43. glycerol-3-phosphate acyltransferase (C14:1) (G3PAT141), EC 2.3.1.15
   cis-tetradec-7-enoyl-[acyl-carrier protein] (n-C14:1) + Glycerol 3-phosphate → acyl carrier protein + 1-tetradec-7-enoyl-sn-glycerol 3-phosphate  (cytosol)
   Genes: 393130.11.peg.1328 and (393130.11.peg.1856 or 393130.11.peg.1857)

44. 1-tetradec-7-enoyl-sn-glycerol 3-phosphate O-acyltransferase (n-C14:1) (AGPAT141), EC 2.3.1.51
   1-tetradec-7-enoyl-sn-glycerol 3-phosphate + cis-tetradec-7-enoyl-[acyl-carrier protein] (n-C14:1) → acyl carrier protein + 1,2-ditetradec-7-enoyl-sn-glycerol 3-phosphate  (cytosol)
   Genes: 393130.11.peg.1694

45. CDP-diacylglycerol synthetase (n-C14:1) (DASYN141), EC 2.7.7.41
   proton + CTP + 1,2-ditetradec-7-enoyl-sn-glycerol 3-phosphate → Diphosphate + CDP-1,2-ditetradec-7-enoylglycerol  (cytosol)
   Genes: 393130.11.peg.1361

46. Phosphatidylglycerol synthase (n-C14:1) (PGSA141)
   CDP-1,2-ditetradec-7-enoylglycerol + Glycerol 3-phosphate → proton + CMP + Phosphatidylglycerophosphate (ditetradec-7-enoyl, n-C14:1)  (cytosol)
   Genes: 393130.11.peg.1440

47. Lysophospholipase L1 (2-acylglycerophosphotidate, n-C14:1) (LPLIPAL1A141)
   Water + 1-tetradec-7-enoyl-sn-glycerol 3-phosphate → proton + Glycerol 3-phosphate + tetradecenoate (n-C14:1)  (cytosol)
   Genes: 393130.11.peg.1303

48. glycerol-3-phosphate acyltransferase (C16:0) (G3PAT160), EC 2.3.1.15
   Palmitoyl-ACP (n-C16:0ACP) + Glycerol 3-phosphate → acyl carrier protein + 1-hexadecanoyl-sn-glycerol 3-phosphate  (cytosol)
   Genes: 393130.11.peg.1328 and (393130.11.peg.1856 or 393130.11.peg.1857)

49. palmitoyl-1-acylglycerol-3-phosphate O-acyltransferase (ACOAAGPAT160)
   Palmitoyl-CoA (n-C16:0CoA) + 1-hexadecanoyl-sn-glycerol 3-phosphate → Coenzyme A + 1,2-dihexadecanoyl-sn-glycerol 3-phosphate  (cytosol)
   Genes: 393130.11.peg.1694

50. CDP-diacylglycerol synthetase (n-C16:0) (DASYN160), EC 2.7.7.41
   proton + 1,2-dihexadecanoyl-sn-glycerol 3-phosphate + CTP → Diphosphate + CDP-1,2-dihexadecanoylglycerol  (cytosol)
   Genes: 393130.11.peg.1361

51. Phosphatidylglycerol synthase (n-C16:0) (PGSA160), EC 2.7.8.5
   CDP-1,2-dihexadecanoylglycerol + Glycerol 3-phosphate → proton + CMP + Phosphatidylglycerophosphate (dihexadecanoyl, n-C16:0)  (cytosol)
   Genes: 393130.11.peg.1440

52. Phosphatidylserine syntase (n-C16:0) (PSSA160), EC 2.7.8.8
   CDP-1,2-dihexadecanoylglycerol + L-serine → proton + CMP + phosphatidylserine (dihexadecanoyl, n-C16:0)  (cytosol)

53. Phosphatidylserine decarboxylase (n-C16:0) (PSD160), EC 4.1.1.65
   proton + phosphatidylserine (dihexadecanoyl, n-C16:0) → carbon dioxide + phosphatidylethanolamine (dihexadecanoyl, n-C16:0)  (cytosol)

54. 1-hexadecanoyl-sn-glycerol 3-phosphate O-acyltransferase (n-C16:0) (AGPAT160), EC 2.3.1.51
   Palmitoyl-ACP (n-C16:0ACP) + 1-hexadecanoyl-sn-glycerol 3-phosphate → acyl carrier protein + 1,2-dihexadecanoyl-sn-glycerol 3-phosphate  (cytosol)
   Genes: 393130.11.peg.1694

55. Lysophospholipase L1 (2-acylglycerophosphotidate, n-C16:0) (LPLIPAL1A160)
   Water + 1-hexadecanoyl-sn-glycerol 3-phosphate → proton + Hexadecanoate (n-C16:0) + Glycerol 3-phosphate  (cytosol)
   Genes: 393130.11.peg.1303

56. glycerol-3-phosphate acyltransferase (C16:1) (G3PAT161), EC 2.3.1.15
   cis-hexadec-9-enoyl-[acyl-carrier protein] (n-C16:1) + Glycerol 3-phosphate → acyl carrier protein + 1-hexadec-9-enoyl-sn-glycerol 3-phosphate  (cytosol)
   Genes: 393130.11.peg.1328 and (393130.11.peg.1856 or 393130.11.peg.1857)

57. 1-hexadec-7-enoyl-sn-glycerol 3-phosphate O-acyltransferase (n-C16:1) (AGPAT161), EC 2.3.1.51
   1-hexadec-9-enoyl-sn-glycerol 3-phosphate + cis-hexadec-9-enoyl-[acyl-carrier protein] (n-C16:1) → acyl carrier protein + 1,2-dihexadec-9-enoyl-sn-glycerol 3-phosphate  (cytosol)
   Genes: 393130.11.peg.1694

58. CDP-diacylglycerol synthetase (n-C16:1) (DASYN161), EC 2.7.7.41
   proton + CTP + 1,2-dihexadec-9-enoyl-sn-glycerol 3-phosphate → Diphosphate + CDP-1,2-dihexadec-9-enoylglycerol  (cytosol)
   Genes: 393130.11.peg.1361

59. Phosphatidylglycerol synthase (n-C16:1) (PGSA161), EC 2.7.8.5
   CDP-1,2-dihexadec-9-enoylglycerol + Glycerol 3-phosphate → proton + CMP + Phosphatidylglycerophosphate (dihexadec-9-enoyl, n-C16:1)  (cytosol)
   Genes: 393130.11.peg.1440

60. Lysophospholipase L1 (2-acylglycerophosphotidate, n-C16:1) (LPLIPAL1A161)
   Water + 1-hexadec-9-enoyl-sn-glycerol 3-phosphate → proton + Hexadecenoate (n-C16:1) + Glycerol 3-phosphate  (cytosol)
   Genes: 393130.11.peg.1303

61. glycerol-3-phosphate acyltransferase (C18:0) (G3PAT180), EC 2.3.1.15
   Octadecanoyl-ACP (n-C18:0ACP) + Glycerol 3-phosphate → acyl carrier protein + 1-octadecanoyl-sn-glycerol 3-phosphate  (cytosol)
   Genes: 393130.11.peg.1328 and (393130.11.peg.1856 or 393130.11.peg.1857)

62. 1-octadecanoyl-sn-glycerol 3-phosphate O-acyltransferase (n-C18:0) (AGPAT180), EC 2.3.1.51
   1-octadecanoyl-sn-glycerol 3-phosphate + Octadecanoyl-ACP (n-C18:0ACP) → acyl carrier protein + 1,2-dioctadecanoyl-sn-glycerol 3-phosphate  (cytosol)
   Genes: 393130.11.peg.1694

63. Phosphatidate phosphatase (n-C18:0) (PAPA180)
   Water + 1,2-dioctadecanoyl-sn-glycerol 3-phosphate → 1,2-Diacyl-sn-glycerol (dioctadecanoyl, n-C18:0) + hydrogenphosphate  (cytosol)

64. diacylglycerol kinase (n-C18:0) (DAGK180)
   1,2-Diacyl-sn-glycerol (dioctadecanoyl, n-C18:0) + ATP → proton + ADP + 1,2-dioctadecanoyl-sn-glycerol 3-phosphate  (cytosol)
   Genes: 393130.11.peg.1509

65. Lysophospholipase L1 (2-acylglycerophosphotidate, n-C18:0) (LPLIPAL1A180)
   Water + 1-octadecanoyl-sn-glycerol 3-phosphate → proton + octadecanoate (n-C18:0) + Glycerol 3-phosphate  (cytosol)
   Genes: 393130.11.peg.1303

66. glycerol-3-phosphate acyltransferase (C18:1) (G3PAT181), EC 2.3.1.15
   cis-octadec-11-enoyl-[acyl-carrier protein] (n-C18:1) + Glycerol 3-phosphate → acyl carrier protein + 1-octadec-11-enoyl-sn-glycerol 3-phosphate  (cytosol)
   Genes: 393130.11.peg.1328 and (393130.11.peg.1856 or 393130.11.peg.1857)

67. 1-octadec-7-enoyl-sn-glycerol 3-phosphate O-acyltransferase (n-C18:1) (AGPAT181), EC 2.3.1.51
   1-octadec-11-enoyl-sn-glycerol 3-phosphate + cis-octadec-11-enoyl-[acyl-carrier protein] (n-C18:1) → acyl carrier protein + 1,2-dioctadec-11-enoyl-sn-glycerol 3-phosphate  (cytosol)
   Genes: 393130.11.peg.1694

68. CDP-diacylglycerol synthetase (n-C18:1) (DASYN181), EC 2.7.7.41
   proton + CTP + 1,2-dioctadec-11-enoyl-sn-glycerol 3-phosphate → Diphosphate + CDP-1,2-dioctadec-11-enoylglycerol  (cytosol)
   Genes: 393130.11.peg.1361

69. Phosphatidylglycerol synthase (n-C18:1) (PGSA181), EC 2.7.8.5
   CDP-1,2-dioctadec-11-enoylglycerol + Glycerol 3-phosphate → proton + CMP + Phosphatidylglycerophosphate (dioctadec-11-enoyl, n-C18:1)  (cytosol)
   Genes: 393130.11.peg.1440

70. Lysophospholipase L1 (2-acylglycerophosphotidate, n-C18:1) (LPLIPAL1A181)
   Water + 1-octadec-11-enoyl-sn-glycerol 3-phosphate → proton + octadecenoate (n-C18:1) + Glycerol 3-phosphate  (cytosol)
   Genes: 393130.11.peg.1303

71. anteisopentadecanoyl-glycerol-3-phosphate O-acyltransferase (G3PATAI15)
   proton + fa4coa,Anteiso-C15:0 CoA Anteisopentadecanoyl-CoA + Glycerol 3-phosphate → Coenzyme A + 1-anteisopentadecanoyl-sn-glycerol 3-phosphate (12-methyl-tetradecanoyl, anteiso-C15)  (cytosol)
   Genes: 393130.11.peg.1328 and (393130.11.peg.1856 or 393130.11.peg.1857)

72. anteisopentadecanoyl-1-acylglycerol-3-phosphate O-acyltransferase (ACOAAGPATAI15)
   1-anteisopentadecanoyl-sn-glycerol 3-phosphate (12-methyl-tetradecanoyl, anteiso-C15) + fa4coa,Anteiso-C15:0 CoA Anteisopentadecanoyl-CoA → proton + Coenzyme A + 1,2-dianteisopentadecanoyl-sn-glycerol 3-phosphate (12-methyl-tetradecanoyl, anteiso-C15)  (cytosol)
   Genes: 393130.11.peg.1694

73. anteisopentadecanoyl-phosphatidate cytidylyltransferase (DASYNAI15)
   proton + 1,2-dianteisopentadecanoyl-sn-glycerol 3-phosphate (12-methyl-tetradecanoyl, anteiso-C15) + CTP → Diphosphate + CDP-1,2-dianteisopentadecanoylglycerol (12-methyl-tetradecanoyl, anteiso-C15)  (cytosol)
   Genes: 393130.11.peg.1361

74. anteisopentadecanoyl-CDPdiacylglycerolsn-glycerol-3-phosphate 3-phosphatidyltransferase (PGSAAI15)
   CDP-1,2-dianteisopentadecanoylglycerol (12-methyl-tetradecanoyl, anteiso-C15) + Glycerol 3-phosphate → proton + CMP + Phosphatidylglycerophosphate (12-methyl-tetradecanoyl, anteiso-C15)  (cytosol)
   Genes: 393130.11.peg.1440

75. anteisoheptadecanoyl-glycerol-3-phosphate O-acyltransferase (G3PATAI17)
   fa12coa,Anteiso-C17:0 CoA Anteisoheptadecanoyl-CoA + Glycerol 3-phosphate → Coenzyme A + 1-anteisoheptadecanoyl-sn-glycerol 3-phosphate (14-methyl-hexadecanoyl, anteiso-C17)  (cytosol)
   Genes: 393130.11.peg.1328 and (393130.11.peg.1856 or 393130.11.peg.1857)

76. anteisoheptadecanoyl-1-acylglycerol-3-phosphate O-acyltransferase (ACOAAGPATAI17)
   1-anteisoheptadecanoyl-sn-glycerol 3-phosphate (14-methyl-hexadecanoyl, anteiso-C17) + fa12coa,Anteiso-C17:0 CoA Anteisoheptadecanoyl-CoA → Coenzyme A + 1,2-dianteisoheptadecanoyl-sn-glycerol 3-phosphate (14-methyl-hexadecanoyl, anteiso-C17)  (cytosol)
   Genes: 393130.11.peg.1694

77. anteisoheptadecanoyl-phosphatidate cytidylyltransferase (DASYNAI17)
   proton + 1,2-dianteisoheptadecanoyl-sn-glycerol 3-phosphate (14-methyl-hexadecanoyl, anteiso-C17) + CTP → Diphosphate + CDP-1,2-dianteisoheptadecanoylglycerol (14-methyl-hexadecanoyl, anteiso-C17)  (cytosol)
   Genes: 393130.11.peg.1361

78. anteisoheptadecanoyl-CDPdiacylglycerolsn-glycerol-3-phosphate 3-phosphatidyltransferase (PGSAAI17)
   CDP-1,2-dianteisoheptadecanoylglycerol (14-methyl-hexadecanoyl, anteiso-C17) + Glycerol 3-phosphate → proton + CMP + Phosphatidylglycerophosphate (14-methyl-hexadecanoyl, anteiso-C17)  (cytosol)
   Genes: 393130.11.peg.1440

79. anteisoheptadecanoyl-Phosphatidylglycerophosphate phosphohydrolase (PGPPAI17)
   Water + Phosphatidylglycerophosphate (14-methyl-hexadecanoyl, anteiso-C17) → hydrogenphosphate + Phosphatidylglycerol (14-methyl-hexadecanoyl, anteiso-C17)  (cytosol)

80. anteisoheptadecanoyl-CDPdiacylglycerol-serine O-phosphatidyltransferase (PSSAAI17)
   CDP-1,2-dianteisoheptadecanoylglycerol (14-methyl-hexadecanoyl, anteiso-C17) + L-serine → proton + CMP + Phosphatidylserine (14-methyl-hexadecanoyl, anteiso-C17)  (cytosol)

81. anteisoheptadecanoyl-phosphatidylserine decarboxylase (PSDAI17)
   proton + Phosphatidylserine (14-methyl-hexadecanoyl, anteiso-C17) → carbon dioxide + Phosphatidylethanolamine (14-methyl-hexadecanoyl, anteiso-C17)  (cytosol)

82. anteisoheptadecanoyl-phosphatidic acid phosphatase (PAAI17P)
   Water + 1,2-dianteisoheptadecanoyl-sn-glycerol 3-phosphate (14-methyl-hexadecanoyl, anteiso-C17) → hydrogenphosphate + 1,2-Dianteisoheptadecanoyl-sn-glycerol  (cytosol)

83. anteisoheptadecanoyl-UDP-glucosyltransferase (monoglucosyl) (AIHDUDPMG)
   UDPglucose + 1,2-Dianteisoheptadecanoyl-sn-glycerol ⇌ proton + UDP + Monoglucosyl-1,2 dianteisoheptadecanoylglycerol  (cytosol)

84. anteisoheptadecanoyl-UDP-glucosyltransferase (diglucosyl) (AIHDUPDG)
   UDPglucose + Monoglucosyl-1,2 dianteisoheptadecanoylglycerol ⇌ proton + UDP + Diglucosyl-1,2 dianteisoheptadecanoylglycerol  (cytosol)